One subsystem of output_orthofinder_from_HS (PaulineGHG/aucomana), a genome-scale metabolic model of an organism or community that the file does not name: 4 reactions and 14 genes.

- L-glutamine + H2O -> L-glutamate + ammonium in the cytosol. glutaminase, encoded by (SF2087) or (SF0029) or (SF2553) or (SF2795) or (SF0619) or (SF2085) or (SF0030) or (SF3252) or (SF0430) or (SF1569) or (SF3253).
- L-glutamate + ATP -> γ-L-glutamyl 5-phosphate + ADP in the cytosol. glutamate 5-kinase, encoded by SF0292.
- γ-L-glutamyl 5-phosphate + NADPH + H+ -> NADP+ + L-glutamate-5-semialdehyde + phosphate in the cytosol. gamma-glutamyl phosphate reductase, encoded by SF0293.
- L-ornithine + carbamoyl phosphate <-> H+ + L-citrulline + phosphate in the cytosol. ornithine carbamoyltransferase, encoded by SF4235.

Subsystem: L-citrulline biosynthesis